Glycerophospholipid metabolism in Escherichia coli PA3 (part 1 of 2)
Subsystem of AGORA2 Escherichia coli PA3, a genome-scale metabolic model of Escherichia coli PA3, version 2.01. It holds 190 reactions and 31 genes.

reaction | equation | compartment | EC | gene rule | PMID
14-methyl-hexa-decanoyl-ACP[acyl-carrier-protein] transferase | 14-methyl-hexa-decanoyl-ACP + CoA <=> acyl carrier protein + fa12coa,Anteiso-C17:0 CoA Anteisoheptadecanoyl-CoA | cytosol | 2.3.1.180 | ECPA3_RS29695 or ECPA3_RS19115 or ECPA3_RS18365 | -
2-methylbutanoyl-CoA[acyl-carrier-protein] transferase | 2-methylbutanoyl-CoA(4-) + acyl carrier protein <=> 2-methylbutanoyl-ACP,2-methylbutyryl-ACP + CoA | cytosol | 2.3.1.180 | ECPA3_RS18365 or ECPA3_RS19115 or ECPA3_RS29695 | -
12-methyl-tetra-decanoyl-ACP[acyl-carrier-protein] transferase | 12-methyl-tetra-decanoyl-ACP + CoA <=> acyl carrier protein + fa4coa,Anteiso-C15:0 CoA Anteisopentadecanoyl-CoA | cytosol | 2.3.1.180 | ECPA3_RS19115 or ECPA3_RS29695 or ECPA3_RS18365 | -
2-methylpropionyl-CoA[acyl-carrier-protein] transferase | acyl carrier protein + isobutyryl-CoA(4-) <=> 2-methylpropionyl-ACP,isobutyryl-ACP + CoA | cytosol | 2.3.1.180 | ECPA3_RS19115 or ECPA3_RS29695 or ECPA3_RS18365 | -
14-methyl-pentadecanoyl-ACP[acyl-carrier-protein] transferase | 14-methyl-pentadecanoyl-ACP + CoA <=> acyl carrier protein + fa6coa,Iso-C16:0 CoA Isohexadecanoyl-CoA | cytosol | 2.3.1.180 | ECPA3_RS18365 or ECPA3_RS29695 or ECPA3_RS19115 | -
15-methyl-hexa-decanoyl-ACP[acyl-carrier-protein] transferase | 15-methyl-hexa-decanoyl-ACP + CoA <=> acyl carrier protein + fa11coa, Iso-C17:0 CoA Isoheptadecanoyl-CoA | cytosol | 2.3.1.180 | ECPA3_RS18365 or ECPA3_RS29695 or ECPA3_RS19115 | -
13-methyl-tetra-decanoyl-ACP[acyl-carrier-protein] transferase | 13-methyl-tetra-decanoyl-ACP + CoA <=> acyl carrier protein + fa3coa,Iso-C15:0 CoA Isopentadecanoyl-CoA | cytosol | 2.3.1.180 | ECPA3_RS18365 or ECPA3_RS29695 or ECPA3_RS19115 | -
12-methyl-tridecanoyl-ACP[acyl-carrier-protein] transferase | 12-methyl-tridecanoyl-ACP + CoA <=> acyl carrier protein + fa1coa,Iso-C14:0 CoA Isotetradecanoyl-CoA | cytosol | 2.3.1.180 | ECPA3_RS19115 or ECPA3_RS29695 or ECPA3_RS18365 | -
3-methylbutanoyl-CoA[acyl-carrier-protein] transferase | acyl carrier protein + Isovaleryl-CoA <=> 3-methylbutanoyl-ACP,isovaleryl-ACP + CoA | cytosol | 2.3.1.180 | ECPA3_RS19115 or ECPA3_RS29695 or ECPA3_RS18365 | -
hexadecanoyl-ACP[acyl-carrier-protein] transferase | CoA + Palmitoyl-ACP (n-C16:0ACP) <=> acyl carrier protein + Palmitoyl-CoA (n-C16:0CoA) | cytosol | 2.3.1.180 | ECPA3_RS19115 or ECPA3_RS29695 or ECPA3_RS18365 | -
stearyl-ACP[acyl-carrier-protein] transferase | CoA + Octadecanoyl-ACP (n-C18:0ACP) <=> acyl carrier protein + Stearoyl-CoA (n-C18:0CoA) | cytosol | 2.3.1.180 | ECPA3_RS19115 or ECPA3_RS29695 or ECPA3_RS18365 | -
tetradecanoyl-ACP[acyl-carrier-protein] transferase | CoA + Myristoyl-ACP (n-C14:0ACP) <=> acyl carrier protein + Tetradecanoyl-CoA (n-C14:0CoA) | cytosol | 2.3.1.180 | ECPA3_RS18365 or ECPA3_RS19115 or ECPA3_RS29695 | -
myristoyl-1-acylglycerol-3-phosphate O-acyltransferase | 1-tetradecanoyl-sn-glycerol 3-phosphate + Tetradecanoyl-CoA (n-C14:0CoA) => CoA + 1,2-ditetradecanoyl-sn-glycerol 3-phosphate | cytosol | 2.3.1.51 | ECPA3_RS07030 | -
CDP-diacylglycerol synthetase (n-C14:0) | CTP + H+ + 1,2-ditetradecanoyl-sn-glycerol 3-phosphate => CDP-1,2-ditetradecanoylglycerol + Diphosphate | cytosol | 2.7.7.41 | ECPA3_RS23640 or ECPA3_RS16445 | -
CDP-Diacylglycerol pyrophostatase (n-C14:0) | CDP-1,2-ditetradecanoylglycerol + H2O => CMP + 2 H+ + 1,2-ditetradecanoyl-sn-glycerol 3-phosphate | cytosol | 3.6.1.26 | ECPA3_RS02515 | -
Phosphatidylglycerol synthase (n-C14:0) | CDP-1,2-ditetradecanoylglycerol + Glycerol 3-phosphate => CMP + H+ + Phosphatidylglycerophosphate (ditetradecanoyl, n-C14:0) | cytosol | 2.7.8.5 | ECPA3_RS13670 or ECPA3_RS16450 | -
phosphatidylglycerol phosphate phosphatase (n-C14:0) | H2O + Phosphatidylglycerophosphate (ditetradecanoyl, n-C14:0) => Phosphatidylglycerol (ditetradecanoyl, n-C14:0) + phosphate | cytosol | 3.1.3.27 | ECPA3_RS22250 or ECPA3_RS16875 | -
myristoyl-cardiolipin synthase | 2 Phosphatidylglycerol (ditetradecanoyl, n-C14:0) <=> cardiolipin (tetratetradecanoyl, n-C14:0) + Glycerol | cytosol | 2.7.8.- | ECPA3_RS17380 or ECPA3_RS20275 | -
palmitoyl-cardiolipin synthase | 2 Phosphatidylglycerol (dihexadecanoyl, n-C16:0) <=> cardiolipin (tetrahexadecanoyl, n-C16:0) + Glycerol | cytosol | 2.7.8.- | ECPA3_RS20275 or ECPA3_RS17380 | -
stearoyl-cardiolipin synthase | 2 Phosphatidylglycerol (dioctadecanoyl, n-C18:0) <=> cardiolipin (tetraoctadecanoyl, n-C18:0) + Glycerol | cytosol | 2.7.8.- | ECPA3_RS17380 or ECPA3_RS20275 | -
anteisopentadecanoyl-cardiolipin synthase | 2 Phosphatidylglycerol (12-methyl-tetradecanoyl, anteiso-C15) <=> cardiolipin (12-methyl-tetradecanoyl, anteiso-C15) + Glycerol | cytosol | 2.7.8.- | ECPA3_RS20275 or ECPA3_RS17380 | -
anteisoheptadecanoyl-cardiolipin synthase | 2 Phosphatidylglycerol (14-methyl-hexadecanoyl, anteiso-C17) <=> cardiolipin (14-methyl-hexadecanoyl, anteiso-C17) + Glycerol | cytosol | 2.7.8.- | ECPA3_RS20275 or ECPA3_RS17380 | -
isotetradecanoyl-cardiolipin synthase | 2 Phosphatidylglycerol (12-methyltridecanoyl, iso-C14) <=> cardiolipin (12-methyl-tridecanoyl, iso-C14) + Glycerol | cytosol | 2.7.8.- | ECPA3_RS20275 or ECPA3_RS17380 | -
isopentadecanoyl-cardiolipin synthase | 2 Phosphatidylglycerol (13-methyltetradecanoyl, iso-C15) <=> cardiolipin (13-methyl-tetradecanoyl, iso-C15) + Glycerol | cytosol | 2.7.8.- | ECPA3_RS20275 or ECPA3_RS17380 | -
isohexadecanoyl-cardiolipin synthase | 2 Phosphatidylglycerol (14-methylpentadecanoyl, iso-C16) <=> cardiolipin (14-methyl-pentadecanoyl, iso-C16) + Glycerol | cytosol | 2.7.8.- | ECPA3_RS17380 or ECPA3_RS20275 | -
isoheptadecanoyl-cardiolipin synthase | 2 Phosphatidylglycerol (15-methyl-hexadecanoyl, iso-C17) <=> cardiolipin (15-methyl-hexadecanoyl, iso-C17) + Glycerol | cytosol | 2.7.8.- | ECPA3_RS17380 or ECPA3_RS20275 | -
Glycerol dehydrogenase | Glycerol + NAD+ => glycerone + H+ + NADH | cytosol | 1.1.1.6 | ECPA3_RS21415 or ECPA3_RS02350 | -
Glycerol Kinase | ATP + Glycerol => ADP + Glycerol 3-phosphate + H+ | cytosol | 2.7.1.30 | ECPA3_RS02475 | -
glycerol-3-phosphate acyltransferase (C12:0) | Dodecanoyl-ACP (n-C12:0ACP) + Glycerol 3-phosphate => 1-acyl-sn-glycerol 3-phosphate(2-) + acyl carrier protein | cytosol | 2.3.1.15 | ECPA3_RS01875 or (ECPA3_RS18375 and ECPA3_RS06840) | -
1-tetradecanoyl-sn-glycerol 3-phosphate O-acyltransferase (n-C12:0) | 1-acyl-sn-glycerol 3-phosphate(2-) + Dodecanoyl-ACP (n-C12:0ACP) => acyl carrier protein + 1,2-didodecanoyl-sn-glycerol 3-phosphate | cytosol | 2.3.1.51 | ECPA3_RS07030 | -
CDP-diacylglycerol synthetase (n-C12:0) | CTP + H+ + 1,2-didodecanoyl-sn-glycerol 3-phosphate => CDP-1,2-didodecanoylglycerol + Diphosphate | cytosol | 2.7.7.41 | ECPA3_RS16445 or ECPA3_RS23640 | -
CDP-Diacylglycerol pyrophostatase (n-C12:0) | CDP-1,2-didodecanoylglycerol + H2O => CMP + 2 H+ + 1,2-didodecanoyl-sn-glycerol 3-phosphate | cytosol | 3.6.1.26 | ECPA3_RS02515 | -
Phosphatidylglycerol synthase (n-C12:0) | CDP-1,2-didodecanoylglycerol + Glycerol 3-phosphate => CMP + H+ + Phosphatidylglycerophosphate (didodecanoyl, n-C12:0) | cytosol | 2.7.8.5 | ECPA3_RS13670 or ECPA3_RS16450 | -
phosphatidylglycerol phosphate phosphatase (n-C14:0) | H2O + Phosphatidylglycerophosphate (didodecanoyl, n-C12:0) => Phosphatidylglycerol (didodecanoyl, n-C12:0) + phosphate | cytosol | 3.1.3.27 | ECPA3_RS22250 or ECPA3_RS16875 | -
Phosphatidylserine syntase (n-C12:0) | CDP-1,2-didodecanoylglycerol + L-serine => CMP + H+ + phosphatidylserine (didodecanoyl, n-C12:0) | cytosol | 2.7.8.8 | ECPA3_RS09055 | -
Phosphatidylserine decarboxylase (n-C12:0) | H+ + phosphatidylserine (didodecanoyl, n-C12:0) => CO2 + phosphatidylethanolamine (didodecanoyl, n-C12:0) | cytosol | 4.1.1.65 | ECPA3_RS01215 | -
Lysophospholipase L1 (2-acylglycerophosphotidate, n-C12:0) | 1-acyl-sn-glycerol 3-phosphate(2-) + H2O => laurate + Glycerol 3-phosphate + H+ | cytosol | 3.1.1.5 | ECPA3_RS02960 | -
glycerol-3-phosphate acyltransferase (C14:0) | Glycerol 3-phosphate + Myristoyl-ACP (n-C14:0ACP) => 1-tetradecanoyl-sn-glycerol 3-phosphate + acyl carrier protein | cytosol | 2.3.1.15 | ECPA3_RS01875 or (ECPA3_RS06840 and ECPA3_RS18375) | -
1-tetradecanoyl-sn-glycerol 3-phosphate O-acyltransferase (n-C14:0) | 1-tetradecanoyl-sn-glycerol 3-phosphate + Myristoyl-ACP (n-C14:0ACP) => acyl carrier protein + 1,2-ditetradecanoyl-sn-glycerol 3-phosphate | cytosol | 2.3.1.51 | ECPA3_RS07030 | -
Lysophospholipase L1 (2-acylglycerophosphotidate, n-C14:0) | 1-tetradecanoyl-sn-glycerol 3-phosphate + H2O => Glycerol 3-phosphate + H+ + tetradecanoate (n-C14:0) | cytosol | 3.1.1.5 | ECPA3_RS02960 | -
glycerol-3-phosphate acyltransferase (C14:1) | Glycerol 3-phosphate + cis-tetradec-7-enoyl-[acyl-carrier protein] (n-C14:1) => 1-tetradec-7-enoyl-sn-glycerol 3-phosphate + acyl carrier protein | cytosol | 2.3.1.15 | ECPA3_RS01875 or (ECPA3_RS06840 and ECPA3_RS18375) | -
1-tetradec-7-enoyl-sn-glycerol 3-phosphate O-acyltransferase (n-C14:1) | 1-tetradec-7-enoyl-sn-glycerol 3-phosphate + cis-tetradec-7-enoyl-[acyl-carrier protein] (n-C14:1) => acyl carrier protein + 1,2-ditetradec-7-enoyl-sn-glycerol 3-phosphate | cytosol | 2.3.1.51 | ECPA3_RS07030 | -
CDP-diacylglycerol synthetase (n-C14:1) | CTP + H+ + 1,2-ditetradec-7-enoyl-sn-glycerol 3-phosphate => CDP-1,2-ditetradec-7-enoylglycerol + Diphosphate | cytosol | 2.7.7.41 | ECPA3_RS16445 or ECPA3_RS23640 | -
CDP-Diacylglycerol pyrophostatase (n-C14:1) | CDP-1,2-ditetradec-7-enoylglycerol + H2O => CMP + 2 H+ + 1,2-ditetradec-7-enoyl-sn-glycerol 3-phosphate | cytosol | 3.6.1.26 | ECPA3_RS02515 | -
Phosphatidylglycerol synthase (n-C14:1) | CDP-1,2-ditetradec-7-enoylglycerol + Glycerol 3-phosphate => CMP + H+ + Phosphatidylglycerophosphate (ditetradec-7-enoyl, n-C14:1) | cytosol | 2.7.8.5 | ECPA3_RS16450 or ECPA3_RS13670 | -
phosphatidylglycerol phosphate phosphatase (n-C14:1) | H2O + Phosphatidylglycerophosphate (ditetradec-7-enoyl, n-C14:1) => Phosphatidylglycerol (ditetradec-7-enoyl, n-C14:1) + phosphate | cytosol | 3.1.3.27 | ECPA3_RS22250 or ECPA3_RS16875 | -
Phosphatidylserine syntase (n-C14:1) | CDP-1,2-ditetradec-7-enoylglycerol + L-serine => CMP + H+ + phosphatidylserine (ditetradec-7-enoyl, n-C14:1) | cytosol | 2.7.8.8 | ECPA3_RS09055 | -
Phosphatidylserine decarboxylase (n-C14:1) | H+ + phosphatidylserine (ditetradec-7-enoyl, n-C14:1) => CO2 + phosphatidylethanolamine (ditetradec-7-enoyl, n-C14:1) | cytosol | 4.1.1.65 | ECPA3_RS01215 | -
Lysophospholipase L1 (2-acylglycerophosphotidate, n-C14:1) | 1-tetradec-7-enoyl-sn-glycerol 3-phosphate + H2O => Glycerol 3-phosphate + H+ + tetradecenoate (n-C14:1) | cytosol | 3.1.1.5 | ECPA3_RS02960 | -
glycerol-3-phosphate acyltransferase (C16:0) | Glycerol 3-phosphate + Palmitoyl-ACP (n-C16:0ACP) => 1-hexadecanoyl-sn-glycerol 3-phosphate + acyl carrier protein | cytosol | 2.3.1.15 | ECPA3_RS01875 or (ECPA3_RS18375 and ECPA3_RS06840) | -
palmitoyl-1-acylglycerol-3-phosphate O-acyltransferase | 1-hexadecanoyl-sn-glycerol 3-phosphate + Palmitoyl-CoA (n-C16:0CoA) => CoA + 1,2-dihexadecanoyl-sn-glycerol 3-phosphate | cytosol | 2.3.1.51 | ECPA3_RS07030 | -
CDP-diacylglycerol synthetase (n-C16:0) | CTP + H+ + 1,2-dihexadecanoyl-sn-glycerol 3-phosphate => CDP-1,2-dihexadecanoylglycerol + Diphosphate | cytosol | 2.7.7.41 | ECPA3_RS23640 or ECPA3_RS16445 | -
CDP-Diacylglycerol pyrophostatase (n-C16:0) | CDP-1,2-dihexadecanoylglycerol + H2O => CMP + 2 H+ + 1,2-dihexadecanoyl-sn-glycerol 3-phosphate | cytosol | 3.6.1.26 | ECPA3_RS02515 | -
Phosphatidylglycerol synthase (n-C16:0) | CDP-1,2-dihexadecanoylglycerol + Glycerol 3-phosphate => CMP + H+ + Phosphatidylglycerophosphate (dihexadecanoyl, n-C16:0) | cytosol | 2.7.8.5 | ECPA3_RS13670 or ECPA3_RS16450 | -
phosphatidylglycerol phosphate phosphatase (n-C16:0) | H2O + Phosphatidylglycerophosphate (dihexadecanoyl, n-C16:0) => Phosphatidylglycerol (dihexadecanoyl, n-C16:0) + phosphate | cytosol | 3.1.3.27 | ECPA3_RS22250 or ECPA3_RS16875 | -
Phosphatidylserine syntase (n-C16:0) | CDP-1,2-dihexadecanoylglycerol + L-serine => CMP + H+ + phosphatidylserine (dihexadecanoyl, n-C16:0) | cytosol | 2.7.8.8 | ECPA3_RS09055 | -
Phosphatidylserine decarboxylase (n-C16:0) | H+ + phosphatidylserine (dihexadecanoyl, n-C16:0) => CO2 + phosphatidylethanolamine (dihexadecanoyl, n-C16:0) | cytosol | 4.1.1.65 | ECPA3_RS01215 | -
1-hexadecanoyl-sn-glycerol 3-phosphate O-acyltransferase (n-C16:0) | 1-hexadecanoyl-sn-glycerol 3-phosphate + Palmitoyl-ACP (n-C16:0ACP) => acyl carrier protein + 1,2-dihexadecanoyl-sn-glycerol 3-phosphate | cytosol | 2.3.1.51 | ECPA3_RS07030 | -
Lysophospholipase L1 (2-acylglycerophosphotidate, n-C16:0) | 1-hexadecanoyl-sn-glycerol 3-phosphate + H2O => Glycerol 3-phosphate + H+ + Hexadecanoate (n-C16:0) | cytosol | 3.1.1.5 | ECPA3_RS02960 | -
glycerol-3-phosphate acyltransferase (C16:1) | Glycerol 3-phosphate + cis-hexadec-9-enoyl-[acyl-carrier protein] (n-C16:1) => 1-hexadec-9-enoyl-sn-glycerol 3-phosphate + acyl carrier protein | cytosol | 2.3.1.15 | ECPA3_RS01875 or (ECPA3_RS06840 and ECPA3_RS18375) | -
1-hexadec-7-enoyl-sn-glycerol 3-phosphate O-acyltransferase (n-C16:1) | 1-hexadec-9-enoyl-sn-glycerol 3-phosphate + cis-hexadec-9-enoyl-[acyl-carrier protein] (n-C16:1) => acyl carrier protein + 1,2-dihexadec-9-enoyl-sn-glycerol 3-phosphate | cytosol | 2.3.1.51 | ECPA3_RS07030 | -
CDP-diacylglycerol synthetase (n-C16:1) | CTP + H+ + 1,2-dihexadec-9-enoyl-sn-glycerol 3-phosphate => CDP-1,2-dihexadec-9-enoylglycerol + Diphosphate | cytosol | 2.7.7.41 | ECPA3_RS16445 or ECPA3_RS23640 | -
CDP-Diacylglycerol pyrophostatase (n-C16:1) | CDP-1,2-dihexadec-9-enoylglycerol + H2O => CMP + 2 H+ + 1,2-dihexadec-9-enoyl-sn-glycerol 3-phosphate | cytosol | 3.6.1.26 | ECPA3_RS02515 | -
Phosphatidylglycerol synthase (n-C16:1) | CDP-1,2-dihexadec-9-enoylglycerol + Glycerol 3-phosphate => CMP + H+ + Phosphatidylglycerophosphate (dihexadec-9-enoyl, n-C16:1) | cytosol | 2.7.8.5 | ECPA3_RS16450 or ECPA3_RS13670 | -
phosphatidylglycerol phosphate phosphatase (n-C16:1) | H2O + Phosphatidylglycerophosphate (dihexadec-9-enoyl, n-C16:1) => Phosphatidylglycerol (dihexadec-9-enoyl, n-C16:1) + phosphate | cytosol | 3.1.3.27 | ECPA3_RS22250 or ECPA3_RS16875 | -
Phosphatidylserine syntase (n-C16:1) | CDP-1,2-dihexadec-9-enoylglycerol + L-serine => CMP + H+ + phosphatidylserine (dihexadec-9-enoyl, n-C16:1) | cytosol | 2.7.8.8 | ECPA3_RS09055 | -
Phosphatidylserine decarboxylase (n-C16:1) | H+ + phosphatidylserine (dihexadec-9-enoyl, n-C16:1) => CO2 + phosphatidylethanolamine (dihexadec-9enoyl, n-C16:1) | cytosol | 4.1.1.65 | ECPA3_RS01215 | -
Lysophospholipase L1 (2-acylglycerophosphotidate, n-C16:1) | 1-hexadec-9-enoyl-sn-glycerol 3-phosphate + H2O => Glycerol 3-phosphate + H+ + Hexadecenoate (n-C16:1) | cytosol | 3.1.1.5 | ECPA3_RS02960 | -
glycerol-3-phosphate acyltransferase (C18:0) | Glycerol 3-phosphate + Octadecanoyl-ACP (n-C18:0ACP) => 1-octadecanoyl-sn-glycerol 3-phosphate + acyl carrier protein | cytosol | 2.3.1.15 | ECPA3_RS01875 or (ECPA3_RS18375 and ECPA3_RS06840) | -
stearoyl-1-acylglycerol-3-phosphate O-acyltransferase | 1-octadecanoyl-sn-glycerol 3-phosphate + Stearoyl-CoA (n-C18:0CoA) => CoA + 1,2-dioctadecanoyl-sn-glycerol 3-phosphate | cytosol | 2.3.1.51 | ECPA3_RS07030 | -
CDP-diacylglycerol synthetase (n-C18:0) | CTP + H+ + 1,2-dioctadecanoyl-sn-glycerol 3-phosphate => CDP-1,2-dioctadecanoylglycerol + Diphosphate | cytosol | 2.7.7.41 | ECPA3_RS23640 or ECPA3_RS16445 | -
CDP-Diacylglycerol pyrophostatase (n-C18:0) | CDP-1,2-dioctadecanoylglycerol + H2O => CMP + 2 H+ + 1,2-dioctadecanoyl-sn-glycerol 3-phosphate | cytosol | 3.6.1.26 | ECPA3_RS02515 | -
Phosphatidylglycerol synthase (n-C18:0) | CDP-1,2-dioctadecanoylglycerol + Glycerol 3-phosphate => CMP + H+ + Phosphatidylglycerophosphate (dioctadecanoyl, n-C18:0) | cytosol | 2.7.8.5 | ECPA3_RS13670 or ECPA3_RS16450 | -
phosphatidylglycerol phosphate phosphatase (n-C18:0) | H2O + Phosphatidylglycerophosphate (dioctadecanoyl, n-C18:0) => Phosphatidylglycerol (dioctadecanoyl, n-C18:0) + phosphate | cytosol | 3.1.3.27 | ECPA3_RS22250 or ECPA3_RS16875 | -
Phosphatidylserine syntase (n-C18:0) | CDP-1,2-dioctadecanoylglycerol + L-serine => CMP + H+ + phosphatidylserine (dioctadecanoyl, n-C18:0) | cytosol | 2.7.8.8 | ECPA3_RS09055 | -
Phosphatidylserine decarboxylase (n-C18:0) | H+ + phosphatidylserine (dioctadecanoyl, n-C18:0) => CO2 + phosphatidylethanolamine (dioctadecanoyl, n-C18:0) | cytosol | 4.1.1.65 | ECPA3_RS01215 | -
1-octadecanoyl-sn-glycerol 3-phosphate O-acyltransferase (n-C18:0) | 1-octadecanoyl-sn-glycerol 3-phosphate + Octadecanoyl-ACP (n-C18:0ACP) => acyl carrier protein + 1,2-dioctadecanoyl-sn-glycerol 3-phosphate | cytosol | 2.3.1.51 | ECPA3_RS07030 | -
Lysophospholipase L1 (2-acylglycerophosphotidate, n-C18:0) | 1-octadecanoyl-sn-glycerol 3-phosphate + H2O => Glycerol 3-phosphate + H+ + octadecanoate (n-C18:0) | cytosol | 3.1.1.5 | ECPA3_RS02960 | -
glycerol-3-phosphate acyltransferase (C18:1) | Glycerol 3-phosphate + cis-octadec-11-enoyl-[acyl-carrier protein] (n-C18:1) => 1-octadec-11-enoyl-sn-glycerol 3-phosphate + acyl carrier protein | cytosol | 2.3.1.15 | ECPA3_RS01875 or (ECPA3_RS06840 and ECPA3_RS18375) | -
1-octadec-7-enoyl-sn-glycerol 3-phosphate O-acyltransferase (n-C18:1) | 1-octadec-11-enoyl-sn-glycerol 3-phosphate + cis-octadec-11-enoyl-[acyl-carrier protein] (n-C18:1) => acyl carrier protein + 1,2-dioctadec-11-enoyl-sn-glycerol 3-phosphate | cytosol | 2.3.1.51 | ECPA3_RS07030 | -
CDP-diacylglycerol synthetase (n-C18:1) | CTP + H+ + 1,2-dioctadec-11-enoyl-sn-glycerol 3-phosphate => CDP-1,2-dioctadec-11-enoylglycerol + Diphosphate | cytosol | 2.7.7.41 | ECPA3_RS23640 or ECPA3_RS16445 | -
CDP-Diacylglycerol pyrophostatase (n-C18:1) | CDP-1,2-dioctadec-11-enoylglycerol + H2O => CMP + 2 H+ + 1,2-dioctadec-11-enoyl-sn-glycerol 3-phosphate | cytosol | 3.6.1.26 | ECPA3_RS02515 | -
Phosphatidylglycerol synthase (n-C18:1) | CDP-1,2-dioctadec-11-enoylglycerol + Glycerol 3-phosphate => CMP + H+ + Phosphatidylglycerophosphate (dioctadec-11-enoyl, n-C18:1) | cytosol | 2.7.8.5 | ECPA3_RS13670 or ECPA3_RS16450 | -
phosphatidylglycerol phosphate phosphatase (n-C18:1) | H2O + Phosphatidylglycerophosphate (dioctadec-11-enoyl, n-C18:1) => Phosphatidylglycerol (dioctadec-11-enoyl, n-C18:1) + phosphate | cytosol | 3.1.3.27 | ECPA3_RS22250 or ECPA3_RS16875 | -
Phosphatidylserine syntase (n-C18:1) | CDP-1,2-dioctadec-11-enoylglycerol + L-serine => CMP + H+ + phosphatidylserine (dioctadec-11-enoyl, n-C18:1) | cytosol | 2.7.8.8 | ECPA3_RS09055 | -
Phosphatidylserine decarboxylase (n-C18:1) | H+ + phosphatidylserine (dioctadec-11-enoyl, n-C18:1) => CO2 + phosphatidylethanolamine (dioctadec-11-enoyl, n-C18:1) | cytosol | 4.1.1.65 | ECPA3_RS01215 | -
Lysophospholipase L1 (2-acylglycerophosphotidate, n-C18:1) | 1-octadec-11-enoyl-sn-glycerol 3-phosphate + H2O => Glycerol 3-phosphate + H+ + octadecenoate (n-C18:1) | cytosol | 3.1.1.5 | ECPA3_RS02960 | -
anteisopentadecanoyl-glycerol-3-phosphate O-acyltransferase | fa4coa,Anteiso-C15:0 CoA Anteisopentadecanoyl-CoA + Glycerol 3-phosphate + H+ => 1-anteisopentadecanoyl-sn-glycerol 3-phosphate (12-methyl-tetradecanoyl, anteiso-C15) + CoA | cytosol | 2.3.1.15 | ECPA3_RS01875 or (ECPA3_RS18375 and ECPA3_RS06840) | -
anteisopentadecanoyl-1-acylglycerol-3-phosphate O-acyltransferase | 1-anteisopentadecanoyl-sn-glycerol 3-phosphate (12-methyl-tetradecanoyl, anteiso-C15) + fa4coa,Anteiso-C15:0 CoA Anteisopentadecanoyl-CoA => CoA + H+ + 1,2-dianteisopentadecanoyl-sn-glycerol 3-phosphate (12-methyl-tetradecanoyl, anteiso-C15) | cytosol | 2.3.1.51 | ECPA3_RS07030 | -
anteisopentadecanoyl-phosphatidate cytidylyltransferase | CTP + H+ + 1,2-dianteisopentadecanoyl-sn-glycerol 3-phosphate (12-methyl-tetradecanoyl, anteiso-C15) => CDP-1,2-dianteisopentadecanoylglycerol (12-methyl-tetradecanoyl, anteiso-C15) + Diphosphate | cytosol | 2.7.7.41 | ECPA3_RS16445 or ECPA3_RS23640 | -
anteisopentadecanoyl-CDPdiacylglycerolsn-glycerol-3-phosphate 3-phosphatidyltransferase | CDP-1,2-dianteisopentadecanoylglycerol (12-methyl-tetradecanoyl, anteiso-C15) + Glycerol 3-phosphate => CMP + H+ + Phosphatidylglycerophosphate (12-methyl-tetradecanoyl, anteiso-C15) | cytosol | 2.7.8.5 | ECPA3_RS13670 or ECPA3_RS16450 | -
anteisopentadecanoyl-Phosphatidylglycerophosphate phosphohydrolase | H2O + Phosphatidylglycerophosphate (12-methyl-tetradecanoyl, anteiso-C15) => Phosphatidylglycerol (12-methyl-tetradecanoyl, anteiso-C15) + phosphate | cytosol | 3.1.3.27 | ECPA3_RS22250 or ECPA3_RS16875 | -
anteisopentadecanoyl-CDPdiacylglycerol-serine O-phosphatidyltransferase | CDP-1,2-dianteisopentadecanoylglycerol (12-methyl-tetradecanoyl, anteiso-C15) + L-serine => CMP + H+ + Phosphatidylserine (12-methyl-tetradecanoyl, anteiso-C15) | cytosol | 2.7.8.8 | ECPA3_RS09055 | -
anteisopentadecanoyl-phosphatidylserine decarboxylase | H+ + Phosphatidylserine (12-methyl-tetradecanoyl, anteiso-C15) => CO2 + Phosphatidylethanolamine (12-methyl-tetradecanoyl, anteiso-C15) | cytosol | 4.1.1.65 | ECPA3_RS01215 | -
anteisoheptadecanoyl-glycerol-3-phosphate O-acyltransferase | fa12coa,Anteiso-C17:0 CoA Anteisoheptadecanoyl-CoA + Glycerol 3-phosphate => 1-anteisoheptadecanoyl-sn-glycerol 3-phosphate (14-methyl-hexadecanoyl, anteiso-C17) + CoA | cytosol | 2.3.1.15 | ECPA3_RS01875 or (ECPA3_RS18375 and ECPA3_RS06840) | -
anteisoheptadecanoyl-1-acylglycerol-3-phosphate O-acyltransferase | 1-anteisoheptadecanoyl-sn-glycerol 3-phosphate (14-methyl-hexadecanoyl, anteiso-C17) + fa12coa,Anteiso-C17:0 CoA Anteisoheptadecanoyl-CoA => CoA + 1,2-dianteisoheptadecanoyl-sn-glycerol 3-phosphate (14-methyl-hexadecanoyl, anteiso-C17) | cytosol | 2.3.1.51 | ECPA3_RS07030 | -
anteisoheptadecanoyl-phosphatidate cytidylyltransferase | CTP + H+ + 1,2-dianteisoheptadecanoyl-sn-glycerol 3-phosphate (14-methyl-hexadecanoyl, anteiso-C17) => CDP-1,2-dianteisoheptadecanoylglycerol (14-methyl-hexadecanoyl, anteiso-C17) + Diphosphate | cytosol | 2.7.7.41 | ECPA3_RS23640 or ECPA3_RS16445 | -